One subsystem of 2702.194 (emmamglass/Gardnerella_Pangenome), a genome-scale metabolic model of Gardnerella vaginalis: 7 reactions and 4 genes.
The model file names no subsystems; reactions are grouped by the subsystem or pathway that their identifiers have in BiGG, VMH, KEGG or MetaCyc, so a group may be only a fragment of its pathway.
The model names genes by KEGG entries, such as gvg:HMPREF0421_21299. These are probably homologs, not this organism's own genes.

reaction | equation | compartment | EC | gene rule | PMID
Tyrosine Transaminase | 2-Oxoglutarate + L-Tyrosine ⇌ p-hydroxyphenylpyruvate + L-Glutamate | cytosol | 2.6.1.1, 2.6.1.5, 2.6.1.57 | gvg:HMPREF0421_21299 or gvg:HMPREF0421_20325 | -
rxn04673 | 1-4-Dihydroxy-2-naphthoate + Phytyl diphosphate → Demethylphylloquinone + CO2 + PPi + 2 H+ | cytosol | 2.5.1.- | gvg:HMPREF0421_20560 | -
rxn04674 | S-Adenosyl-L-methionine + Demethylphylloquinone → Vitamin K1 + S-Adenosyl-homocysteine + H+ | cytosol | 2.1.1.163 | mbar:MSBR2_2594 | -
R08774 | 2-Polyprenyl-6-methoxy-1,4-benzoquinone + S-Adenosyl-L-methionine ⇌ 2-Polyprenyl-3-methyl-6-methoxy-1,4-benzoquinone + S-Adenosyl-homocysteine + H+ | cytosol | 2.1.1.201 | mbar:MSBR2_2594 | -
S-Adenosyl-L-Methione:Demethylmenaquinone Methyltransferase | S-Adenosyl-L-methionine + 2dmmq7 ⇌ mql7 + S-Adenosyl-homocysteine + H+ | cytosol | 2.1.1.163 | mbar:MSBR2_2594 | -
S-adenosyl-L-methione:demethylmenaquinol methyltransferase | Demethylmenaquinol + S-Adenosyl-L-methionine ⇌ Menaquinol + S-Adenosyl-homocysteine + H+ | cytosol | 2.1.1.163 | mbar:MSBR2_2594 | -
rxn03397_c | 2-Octaprenyl-6-methoxy-1,4-benzoquinone + S-Adenosyl-L-methionine → 2-Octaprenyl-3-methyl-6-methoxy-1,4-benzoquinone + S-Adenosyl-homocysteine + H+ | cytosol | 2.1.1.201 | mbar:MSBR2_2594 | -

Subsystem: Ubiquinone and other terpenoid-quinone biosynthesis